Aromatic Compound degradation in Elusimicrobium minutum Pei191
Subsystem of EMBL GEMs Elusimicrobium minutum Pei191, a genome-scale metabolic model of Elusimicrobium minutum Pei191. It holds 3 reactions.
The model file names no subsystems; reactions are grouped by the subsystem or pathway that their identifiers have in BiGG, VMH, KEGG or MetaCyc, so a group may be only a fragment of its pathway.

reaction | equation | compartment | EC | gene rule | PMID
Benzoate CoA ligase | ATP + CoA + 4 H+ + Benzoate → AMP + Diphosphate + Benzoyl-CoA | cytosol | 6.2.1.25 | - | -
Benzoylsuccinyl-CoA thiolase | CoA + 4 H+ + O-Succinylbenzoyl-CoA ⇌ Succinyl-CoA + Benzoyl-CoA | cytosol | - | - | -
P-cresol methylhydroxylase / 4-hydroxybenzyl alcohol dehydrogenase(membrane bound, enzyme) | Menaquinone 8 [cytosol] + 4-Hydroxy-benzyl alcohol [periplasm] → Menaquinol 8 [cytosol] + 4-Hydroxybenzaldehyde [periplasm] | several | - | - | -